A KEGG organism pathway
Organism: Clostridium botulinum A ATCC 3502 (Prokaryotes > Bacteria > Clostridia > Clostridium)
The steps and any description are KEGG's general ones. This genome's genes are matched to them by orthology.
Only part of this genome's gene assignments is listed here.

Reaction sequence 1:
1. 5-(2-Hydroxyethyl)-4-methylthiazole => 4-Methyl-5-(2-phosphooxyethyl)thiazole. ATP + 5-(2-Hydroxyethyl)-4-methylthiazole <=> ADP + 4-Methyl-5-(2-phosphooxyethyl)thiazole (R04448, EC 2.7.1.50). Catalysed by hydroxyethylthiazole kinase: thiM (CBO0450), CBO2253.
2. New starting compound: 4-Amino-5-hydroxymethyl-2-methylpyrimidine => 4-Amino-2-methyl-5-(phosphooxymethyl)pyrimidine. ATP + 4-Amino-5-hydroxymethyl-2-methylpyrimidine <=> ADP + 4-Amino-2-methyl-5-(phosphooxymethyl)pyrimidine (R03471, EC 2.7.1.49). Catalysed by hydroxymethylpyrimidine/phosphomethylpyrimidine kinase: thiD1 (CBO0451), thiD2 (CBO0771).
3. 4-Amino-2-methyl-5-(phosphooxymethyl)pyrimidine => 4-Amino-5-hydroxymethyl-2-methylpyrimidine diphosphate. ATP + 4-Amino-2-methyl-5-(phosphooxymethyl)pyrimidine <=> ADP + 4-Amino-5-hydroxymethyl-2-methylpyrimidine diphosphate (R04509, EC 2.7.4.7). Catalysed by hydroxymethylpyrimidine/phosphomethylpyrimidine kinase: thiD1, thiD2.
4. 4-Amino-5-hydroxymethyl-2-methylpyrimidine diphosphate + 4-Methyl-5-(2-phosphooxyethyl)thiazole => Thiamin monophosphate. 4-Amino-5-hydroxymethyl-2-methylpyrimidine diphosphate + 4-Methyl-5-(2-phosphooxyethyl)thiazole <=> Diphosphate + Thiamin monophosphate (R03223, EC 2.5.1.3). Catalysed by thiamine-phosphate pyrophosphorylase: thiE (CBO0449).

Reaction sequence 2 (genes listed for only part of it):
1. Glycine + NAD+ => ADP-5-ethyl-4-methylthiazole-2-carboxylate. Reaction R12026.
2. ADP-5-ethyl-4-methylthiazole-2-carboxylate => 2-(2-Carboxy-4-methylthiazol-5-yl)ethyl phosphate. Reaction R10711.
3. New starting compound: Aminoimidazole ribotide => 4-Amino-2-methyl-5-(phosphooxymethyl)pyrimidine. Aminoimidazole ribotide + S-Adenosyl-L-methionine <=> 4-Amino-2-methyl-5-(phosphooxymethyl)pyrimidine + 5'-Deoxyadenosine + L-Methionine + Formate + CO (R03472, EC 4.1.99.17). Catalysed by phosphomethylpyrimidine synthase: thiC (CBO2911).
4. 4-Amino-2-methyl-5-(phosphooxymethyl)pyrimidine => 4-Amino-5-hydroxymethyl-2-methylpyrimidine diphosphate. Reaction R04509 (thiD1, thiD2), as in step 3 of reaction sequence 1.
5. 4-Amino-5-hydroxymethyl-2-methylpyrimidine diphosphate + 2-(2-Carboxy-4-methylthiazol-5-yl)ethyl phosphate => Thiamin monophosphate. 4-Amino-5-hydroxymethyl-2-methylpyrimidine diphosphate + 2-(2-Carboxy-4-methylthiazol-5-yl)ethyl phosphate <=> Thiamin monophosphate + Diphosphate + CO2 (R10712, EC 2.5.1.3). Catalysed by thiamine-phosphate pyrophosphorylase: thiE.
6. Thiamin monophosphate => Thiamin diphosphate. Reaction R00617.

Further reactions:
- L-Tyrosine => Iminoglycine. L-Tyrosine + S-Adenosyl-L-methionine + Reduced acceptor <=> Iminoglycine + 4-Cresol + 5'-Deoxyadenosine + L-Methionine + Acceptor (R10246, EC 4.1.99.19). Catalysed by 2-iminoacetate synthase: thiH (CBO3583).
- Thiamin monophosphate => Thiamine. Thiamin monophosphate + H2O <=> Thiamine + Orthophosphate (R02135, EC 3.1.3.100). Catalysed by ribosome biogenesis GTPase / thiamine phosphate phosphatase: CBO2503.
- Thiamine => Thiamin diphosphate. ATP + Thiamine <=> AMP + Thiamin diphosphate (R00619, EC 2.7.6.2). Catalysed by thiamine pyrophosphokinase: CBO2501.
- Thiamin diphosphate => Thiamin monophosphate. Thiamin diphosphate + H2O <=> Thiamin monophosphate + Orthophosphate (R00615, EC 3.6.1.15, 3.6.1.-). Catalysed by nucleoside-triphosphatase: CBO2894; ribosome biogenesis GTPase / thiamine phosphate phosphatase: CBO2503.
- Thiamin diphosphate => Thiamin triphosphate. Thiamin diphosphate + ADP <=> Thiamin triphosphate + AMP (R11319, EC 2.7.4.3). Catalysed by adenylate kinase: adK (CBO3460).
- Thiamine => 5-(2-Hydroxyethyl)-4-methylthiazole. Thiamine + Pyridine <=> Heteropyrithiamine + 5-(2-Hydroxyethyl)-4-methylthiazole (R02863, EC 2.5.1.2). Catalysed by thiamine pyridinylase: CBO0770.
- D-Glyceraldehyde 3-phosphate + Pyruvate => 1-Deoxy-D-xylulose 5-phosphate. Pyruvate + D-Glyceraldehyde 3-phosphate <=> 1-Deoxy-D-xylulose 5-phosphate + CO2 (R05636, EC 2.2.1.7). Catalysed by 1-deoxy-D-xylulose-5-phosphate synthase: dxs (CBO1881).
- [Enzyme]-cysteine + L-Cysteine => [Enzyme]-S-sulfanylcysteine. [Enzyme]-cysteine + L-Cysteine <=> [Enzyme]-S-sulfanylcysteine + L-Alanine (R07460, EC 2.8.1.7). Catalysed by cysteine desulfurase: iscS (CBO1182), iscS (CBO2568).

Name of this pathway: Thiamine metabolism - Clostridium botulinum A ATCC 3502
KEGG pathway cbo00730
Class: Metabolism > Metabolism of cofactors and vitamins

Modules complete in this genome:
- Thiamine salvage pathway, HMP/HET => TMP (M00899)
